One subsystem of SRR9222138.asm1 (Gibbons-Lab/2021_microbiome_course_data), a genome-scale metabolic model of an organism or community that the file does not name: 113 reactions and 98 genes.
The model file names no subsystems; reactions are grouped by the subsystem or pathway that their identifiers have in BiGG, VMH, KEGG or MetaCyc, so a group may be only a fragment of its pathway.

reaction | equation | compartment | EC | gene rule | PMID
4-amino-4-deoxychorismate synthase | Chorismate + L-Glutamine -> 4-amino-4-deoxychorismate + L-Glutamate | cytosol | 2.6.1.85 | k141_139_56 or k141_32_24 or k141_32_25 or (k141_139_17 and k141_32_25) or (k141_32_24 and k141_32_25) | -
4-aminobenzoate synthase | 4-amino-4-deoxychorismate -> 4-Aminobenzoate + H+ + Pyruvate | cytosol | 4.1.3.38 | k141_111_107 or k141_139_56 or k141_32_25 | -
Dihydropteroate synthase | 4-Aminobenzoate + 6-hydroxymethyl-dihydropterin pyrophosphate -> Dihydropteroate + Diphosphate | cytosol | 2.5.1.15 | k141_128_35 | -
Dihydrofolate synthase | ATP + Dihydropteroate + L-Glutamate -> ADP + 7,8-Dihydrofolate + H+ + Phosphate | cytosol | 6.3.2.12, 6.3.2.17 | k141_34_82 | -
Dihydrofolate reductase | 7,8-Dihydrofolate + H+ + NADPH <-> NADP+ + 5,6,7,8-Tetrahydrofolate | cytosol | 1.5.1.3 | k141_105_96 or k141_105_97 or k141_133_112 | -
1-deoxy-D-xylulose 5-phosphate synthase | Glyceraldehyde 3-phosphate + H+ + Pyruvate -> CO2 + 1-deoxy-D-xylulose 5-phosphate | cytosol | 2.2.1.7 | k141_126_14 | -
1-deoxy-D-xylulose reductoisomerase | 1-deoxy-D-xylulose 5-phosphate + H+ + NADPH -> 2-C-methyl-D-erythritol 4-phosphate + NADP+ | cytosol | 1.1.1.267 | k141_137_7 | -
2-C-methyl-D-erythritol 4-phosphate cytidylyltransferase | 2-C-methyl-D-erythritol 4-phosphate + CTP + H+ -> 4-(cytidine 5'-diphospho)-2-C-methyl-D-erythritol + Diphosphate | cytosol | 2.7.7.60 | k141_126_61 or k141_77_8 | -
4-(cytidine 5'-diphospho)-2-C-methyl-D-erythritol kinase | 4-(cytidine 5'-diphospho)-2-C-methyl-D-erythritol + ATP -> 2-phospho-4-(cytidine 5'-diphospho)-2-C-methyl-D-erythritol + ADP + H+ | cytosol | 2.7.1.148 | k141_34_85 | -
2-C-methyl-D-erythritol 2,4-cyclodiphosphate synthase | 2-phospho-4-(cytidine 5'-diphospho)-2-C-methyl-D-erythritol -> 2-C-methyl-D-erythritol 2,4-cyclodiphosphate + CMP | cytosol | 4.6.1.12 | k141_77_8 | -
2C-methyl-D-erythritol 2,4 cyclodiphosphate dehydratase | 2-C-methyl-D-erythritol 2,4-cyclodiphosphate + NADH -> 1-hydroxy-2-methyl-2-(E)-butenyl 4-diphosphate + H2O + NAD+ | cytosol | - | k141_68_124 | -
1-hydroxy-2-methyl-2-(E)-butenyl 4-diphosphate reductase (dmpp) | 1-hydroxy-2-methyl-2-(E)-butenyl 4-diphosphate + H+ + NADH -> Dimethylallyl diphosphate + H2O + NAD+ | cytosol | 1.17.1.2 | k141_105_105 or k141_87_38 | -
Dimethylallyltranstransferase | Dimethylallyl diphosphate + Isopentenyl diphosphate -> Geranyl diphosphate + Diphosphate | cytosol | 2.5.1.1 | k141_105_109 or k141_109_67 | -
Geranyltranstransferase | Geranyl diphosphate + Isopentenyl diphosphate -> Farnesyl diphosphate + Diphosphate | cytosol | 2.5.1.10 | k141_105_109 or k141_105_152 or k141_109_67 | -
Octaprenyl pyrophosphate synthase | Farnesyl diphosphate + 5 Isopentenyl diphosphate -> All-trans-Octaprenyl diphosphate + 5 Diphosphate | cytosol | 2.5.1.90 | k141_109_67 | -
Undecaprenyl diphosphate synthase | Farnesyl diphosphate + 8 Isopentenyl diphosphate + H+ -> 8 Diphosphate + Undecaprenyl diphosphate | cytosol | 2.5.1.31 | k141_105_152 or (k141_105_152 and k141_109_67) | -
1-hydroxy-2-methyl-2-(E)-butenyl 4-diphosphate reductase (ipdp) | 1-hydroxy-2-methyl-2-(E)-butenyl 4-diphosphate + H+ + NADH -> H2O + Isopentenyl diphosphate + NAD+ | cytosol | 1.17.1.2 | k141_105_105 or k141_87_38 | -
Pyridoxine 5'-phosphate synthase | 1-deoxy-D-xylulose 5-phosphate + NAD+ + O-Phospho-4-hydroxy-L-threonine -> CO2 + 2 H2O + H+ + NADH + Pyridoxine 5'-phosphate + Phosphate | cytosol | - | k141_133_52 or k141_30_48 or (k141_133_52 and k141_30_48) | -
Pyridoxine 5'-phosphate oxidase (anaerboic | NAD+ + Pyridoxine 5'-phosphate -> H+ + NADH + Pyridoxal 5'-phosphate | cytosol | - | - | -
D-alanine transaminase | D-Alanine + Pyridoxal 5'-phosphate -> Pyridoxamine 5'-phosphate + Pyruvate | cytosol | - | k141_85_91 | -
Hypothetical enyme | H2O + Pyridoxamine 5'-phosphate -> Phosphate + Pyridoxamine | cytosol | 3.1.3.74 | - | -
Pyridoxamine kinase | ATP + Pyridoxamine -> ADP + H+ + Pyridoxamine 5'-phosphate | cytosol | 2.7.1.35 | k141_76_76 | -
Alanine transaminase | L-Alanine + Pyridoxal 5'-phosphate -> Pyridoxamine 5'-phosphate + Pyruvate | cytosol | - | k141_85_91 | -
Pyridoxal 5-phosphate phosphatase | H2O + Pyridoxal 5'-phosphate -> Phosphate + Pyridoxal | cytosol | 3.1.3.74 | k141_139_16 | -
Pyridoxal 5-phosphate synthase | Glyceraldehyde 3-phosphate + L-Glutamine + D-Ribulose 5-phosphate <-> L-Glutamate + 3 H2O + H+ + Phosphate + Pyridoxal 5'-phosphate | cytosol | 4.3.3.6 | - | -
O-Phospho-4-hydroxy-L-threonine:2-oxoglutarate aminotransferase | L-Glutamate + 2-Oxo-3-hydroxy-4-phosphobutanoate <-> 2-Oxoglutarate + O-Phospho-4-hydroxy-L-threonine | cytosol | 2.6.1.52 | k141_31_42 | -
2-oxoglutarate decarboxylase | 2-Oxoglutarate + H+ + Thiamine diphosphate -> CO2 + Succinate semialdehyde-thiamin diphosphate anion | cytosol | 4.1.1.71 | k141_139_18 | -
2-succinyl-6-hydroxy-2,4-cyclohexadiene 1-carboxylate synthase | Isochorismate + Succinate semialdehyde-thiamin diphosphate anion -> 2-Succinyl-6-hydroxy-2,4-cyclohexadiene-1-carboxylate + Pyruvate + Thiamine diphosphate | cytosol | - | k141_139_18 | -
O-succinylbenzoate-CoA synthase | 2-Succinyl-6-hydroxy-2,4-cyclohexadiene-1-carboxylate -> H2O + O-Succinylbenzoate | cytosol | 4.2.1.113 | - | -
O-succinylbenzoate-CoA ligase | ATP + CoA + O-Succinylbenzoate -> AMP + Diphosphate + O-Succinylbenzoyl-CoA | cytosol | 6.2.1.26 | k141_31_20 or k141_99_83 | -
1,4-dihydroxy-2-napthoyl-CoA synthase | H+ + O-Succinylbenzoyl-CoA -> 1,4-dihydroxy-2-napthoyl-CoA + H2O | cytosol | - | k141_139_19 | -
1,4-dihydroxy-2-napthoyl-CoA thioesterase | 1,4-dihydroxy-2-napthoyl-CoA + H2O -> CoA + 1,4-Dihydroxy-2-naphthoate + H+ | cytosol | - | k141_139_16 | -
Naphthoate synthase | O-Succinylbenzoyl-CoA -> CoA + 1,4-Dihydroxy-2-naphthoate | cytosol | 4.1.3.36 | k141_139_19 | -
Thiamin pyrophosphatase | H2O + Thiamine diphosphate -> H+ + Phosphate + Thiamin monophosphate | cytosol | 3.6.1.-, 3.6.1.15 | k141_109_38 | -
Thiamine-phosphate kinase | ATP + Thiamin monophosphate -> ADP + Thiamine diphosphate | cytosol | 2.7.4.16 | k141_108_45 | -
2-succinyl-5-enolpyruvyl-6-hydroxy-3-cyclohexene-1-carboxylate synthase | 2-Oxoglutarate + H+ + Isochorismate -> 2-succinyl-5-enolpyruvyl-6-hydroxy-3-cyclohexene-1-carboxylate + CO2 | cytosol | 2.2.1.9 | k141_139_18 | -
2-succinyl-6-hydroxy-2,4-cyclohexadiene 1-carboxylate synthase | 2-succinyl-5-enolpyruvyl-6-hydroxy-3-cyclohexene-1-carboxylate -> 2-Succinyl-6-hydroxy-2,4-cyclohexadiene-1-carboxylate + Pyruvate | cytosol | 4.2.99.20 | k141_139_18 | -
4-Hydroxy-L-threonine synthase | H2O + O-Phospho-4-hydroxy-L-threonine -> 4-Hydroxy-L-threonine + Phosphate | cytosol | 4.2.3.1 | k141_30_109 | -
4-Hydroxy-L-threonine kinase | 4-Hydroxy-L-threonine + ATP -> ADP + H+ + O-Phospho-4-hydroxy-L-threonine | cytosol | 2.7.1 | - | -
Pyridoxine 5-phosphate phosphatase | H2O + Pyridoxine 5'-phosphate -> Phosphate + Pyridoxine | cytosol | 3.1.3.74 | k141_139_16 | -
Pyridoxine kinase | ATP + Pyridoxine -> ADP + H+ + Pyridoxine 5'-phosphate | cytosol | 2.7.1.35 | k141_76_76 | -
Thiazole phosphate synthesis | ATP + L-Cysteine + 1-deoxy-D-xylulose 5-phosphate + L-Tyrosine -> 4-Hydroxy-benzyl alcohol + 4-Methyl-5-(2-phosphoethyl)-thiazole + L-Alanine + AMP + CO2 + H2O + H+ + Diphosphate | cytosol | - | k141_136_21 or k141_19_25 or k141_96_82 or (k141_19_25 and k141_96_82) | -
Thiamine-phosphate diphosphorylase | 2-Methyl-4-amino-5-hydroxymethylpyrimidine diphosphate + 4-Methyl-5-(2-phosphoethyl)-thiazole + H+ -> Diphosphate + Thiamin monophosphate | cytosol | 2.5.1.3 | k141_101_101 or k141_101_99 | -
8-amino-7-oxononanoate synthase | L-Alanine + H+ + Pimeloyl-CoA <-> 8-Amino-7-oxononanoate + CO2 + CoA | cytosol | 2.3.1.47 | k141_111_26 or k141_129_16 or k141_139_108 | -
Adenosylmethionine-8-amino-7-oxononanoate transaminase | 8-Amino-7-oxononanoate + S-Adenosyl-L-methionine <-> S-Adenosyl-4-methylthio-2-oxobutanoate + 7,8-Diaminononanoate | cytosol | 2.6.1.62 | k141_129_15 | -
Dethiobiotin synthase | ATP + CO2 + 7,8-Diaminononanoate -> ADP + Dethiobiotin + 3 H+ + Phosphate | cytosol | 6.3.3.3 | k141_129_19 | -
Biotin synthase (ala-L producing) | L-Cysteine + Dethiobiotin <-> L-Alanine + Biotin + 2 H+ | cytosol | - | k141_129_14 | -
Biotin synthase | Dethiobiotin + 2 Sulfur <-> Biotin + Hydrogen sulfide | cytosol | 2.8.1.6 | k141_129_14 | -
Biotin synthase | S-Adenosyl-L-methionine + Dethiobiotin + Sulfur -> Biotin + 5'-Deoxyadenosine + H+ + L-Methionine | cytosol | 2.8.1.6 | k141_129_14 | -
5'-deoxyadenosine nuclosidase | 5'-Deoxyadenosine + H2O -> 5'-deoxyribose + Adenine | cytosol | - | - | -
DTBTST | 2 S-Adenosyl-L-methionine + Dethiobiotin + Sulfur -> Biotin + 2 5'-Deoxyadenosine + 2 L-Methionine | cytosol | - | k141_129_14 | -
Adenosyl cobinamide kinase | Adenosyl cobinamide + ATP -> Adenosyl cobinamide phosphate + ADP + H+ | cytosol | 2.7.1.156 | k141_47_134 | -
S-adenosylmethione:2-demthylmenaquinole methyltransferase (menaquinone 8) | 2-Demethylmenaquinol 8 + S-Adenosyl-L-methionine -> S-Adenosyl-L-homocysteine + H+ + Menaquinol 8 | cytosol | 2.1.1.163 | k141_129_94 | -
S-adenosylmethione:2-demethylmenaquinone methyltransferase | 2-Demethylmenaquinone 8 + S-Adenosyl-L-methionine -> S-Adenosyl-L-homocysteine + H+ + Menaquinone 8 | cytosol | - | k141_129_94 | -
L-aspartate oxidase | L-Aspartate + Menaquinone 8 -> H+ + Iminoaspartate + Menaquinol 8 | cytosol | - | k141_109_11 | -
Quinolinate synthase | Dihydroxyacetone phosphate + Iminoaspartate -> 2 H2O + Phosphate + Quinolinate | cytosol | 2.5.1.72 | k141_109_32 | -
Nicotinate-nucleotide diphosphorylase (carboxylating) | 2 H+ + 5-Phospho-alpha-D-ribose 1-diphosphate + Quinolinate -> CO2 + Nicotinate D-ribonucleotide + Diphosphate | cytosol | 2.4.2.19 | k141_82_326 | -
4-amino-2-methyl-5-phosphomethylpyrimidine synthetase | 5-amino-1-(5-phospho-D-ribosyl)imidazole + H2O + NAD+ -> 4-Amino-2-methyl-5-phosphomethylpyrimidine + 2 Formate + 3 H+ + NADH | cytosol | - | k141_101_98 | -
Phosphomethylpyrimidine kinase | 4-Amino-2-methyl-5-phosphomethylpyrimidine + ATP -> 2-Methyl-4-amino-5-hydroxymethylpyrimidine diphosphate + ADP | cytosol | 2.7.4.7 | k141_101_101 or k141_76_76 | -
Aspartate 1-decarboxylase | L-Aspartate + H+ -> Beta-Alanine + CO2 | cytosol | 4.1.1.11, 4.1.1.15 | k141_30_74 or k141_34_20 | -
Pantothenate synthase | Beta-Alanine + ATP + (R)-Pantoate -> AMP + H+ + (R)-Pantothenate + Diphosphate | cytosol | 6.3.2.1 | k141_30_73 | -
Pantothenate kinase | ATP + (R)-Pantothenate -> D-4'-Phosphopantothenate + ADP + H+ | cytosol | 2.7.1.33 | k141_30_40 or k141_82_170 | -
Phosphopantothenate-cysteine ligase | D-4'-Phosphopantothenate + CTP + L-Cysteine -> N-((R)-4-Phosphopantothenoyl)-L-cysteine + CMP + H+ + Diphosphate | cytosol | 6.3.2.5 | k141_34_102 | -
Phosphopantothenoylcysteine decarboxylase | N-((R)-4-Phosphopantothenoyl)-L-cysteine + H+ -> CO2 + Pantetheine 4'-phosphate | cytosol | 4.1.1.36 | k141_34_102 | -
Pantetheine-phosphate adenylyltransferase | ATP + H+ + Pantetheine 4'-phosphate -> Dephospho-CoA + Diphosphate | cytosol | 2.7.7.3 | k141_94_39 | -
Dephospho-CoA kinase | ATP + Dephospho-CoA -> ADP + CoA + H+ | cytosol | 2.7.1.24 | k141_111_43 | -
L-aspartate oxidase | L-Aspartate + Ubiquinone-8 -> H+ + Iminoaspartate + Ubiquinol-8 | cytosol | - | k141_109_11 | -
L-aspartate oxidase | L-Aspartate + Fumarate -> H+ + Iminoaspartate + Succinate | cytosol | 1.5.99 | k141_109_11 | -
L-aspartate oxidase | L-Aspartate + O2 -> Hydrogen peroxide + H+ + Iminoaspartate | cytosol | 1.4.3.16 | k141_109_11 | -
6-carboxyhexanoate-CoA ligase | ATP + CoA + Pimelate -> AMP + Pimeloyl-CoA + Diphosphate | cytosol | 6.2.1.14 | - | -
3,4-Dihydroxy-2-butanone-4-phosphate synthase | D-Ribulose 5-phosphate -> 3,4-dihydroxy-2-butanone 4-phosphate + Formate | cytosol | 4.1.99.12 | k141_61_27 | -
Riboflavin synthase | 4-(1-D-Ribitylamino)-5-aminouracil + 3,4-dihydroxy-2-butanone 4-phosphate -> 6,7-Dimethyl-8-(1-D-ribityl)lumazine + 2 H2O + Phosphate | cytosol | 2.5.1.78, 2.5.1.9 | k141_124_119 or k141_30_60 or (k141_124_119 and k141_30_60) | -
Riboflavin synthase | 2 6,7-Dimethyl-8-(1-D-ribityl)lumazine -> 4-(1-D-Ribitylamino)-5-aminouracil + Riboflavin C17H20N4O6 | cytosol | 2.5.1.9 | k141_124_119 or k141_30_60 or (k141_124_119 and k141_30_60) | -
Riboflavin kinase | ATP + Riboflavin C17H20N4O6 -> ADP + FMN C17H19N4O9P + H+ | cytosol | 2.7.1.26 | k141_68_66 | -
FMN adenylyltransferase | ATP + FMN C17H19N4O9P + H+ -> FAD + Diphosphate | cytosol | 2.7.7.2 | k141_68_66 | -
FMN reductase | FMN C17H19N4O9P + H+ + NADPH -> Reduced FMN + NADP+ | cytosol | 1.5.1.-, 1.5.1.38, 1.5.1.39 | k141_12_27 | -
2,3-dihydroxybenzoylserine hydrolase | 2,3-dihydroxybenzoylserine + H2O -> 2,3-Dihydroxybenzoate + L-Serine | cytosol | - | - | -
2,3-dihydro-2,3-dihydroxybenzoate dehydrogenase | 2,3-Dihydro-2,3-dihydroxybenzoate + NAD+ <-> 2,3-Dihydroxybenzoate + H+ + NADH | cytosol | 1.3.1.28 | k141_133_112 or k141_67_54 or k141_99_81 | -
1-Deoxy-D-xylulose kinase | ATP + 1-deoxy-D-xylulose -> ADP + 1-deoxy-D-xylulose 5-phosphate + H+ | cytosol | 2.7.1 | k141_34_61 | -
Erythrose 4-phosphate dehydrogenase | D-Erythrose 4-phosphate + H2O + NAD+ <-> 4-Phospho-D-erythronate + 2 H+ + NADH | cytosol | 1.2.1.72 | k141_113_19 | -
Erythronate 4-phosphate (4per) dehydrogenase | 4-Phospho-D-erythronate + NAD+ <-> H+ + NADH + 2-Oxo-3-hydroxy-4-phosphobutanoate | cytosol | 1.1.1.290 | k141_109_79 or k141_99_30 | -
GDP diphosphokinase | ATP + GDP -> AMP + H+ + Guanosine 3',5'-bis(diphosphate) | cytosol | 2.7.6.5 | k141_130_7 or k141_77_32 | -
Guanosine-3',5'-bis(diphosphate) 3'-diphosphatase | H2O + Guanosine 3',5'-bis(diphosphate) -> GDP + Diphosphate | cytosol | 3.1.7.2 | k141_105_55 or k141_77_32 | -
Glutathione oxidoreductase | Oxidized glutathione + H+ + NADPH <-> 2 Reduced glutathione + NADP+ | cytosol | 1.8.1.7 | k141_31_7 or k141_75_9 | -
Formaldehyde glutathione ligase (spontaneous) | Formaldehyde + Reduced glutathione <-> Hydroxymethylglutathione | cytosol | 4.4.1.22 | none (spontaneous) | -
Formaldehyde dehydrogenase | Hydroxymethylglutathione + NAD+ <-> S-Formylglutathione + H+ + NADH | cytosol | 1.1.1.284 | k141_82_251 | -
S-Formylglutathione hydralase | S-Formylglutathione + H2O -> Formate + Reduced glutathione + H+ | cytosol | 3.1.2.12 | k141_68_109 | -
Glutathione hydralase (periplasmic) | Reduced glutathione + H2O -> Cys Gly + L-Glutamate | periplasm | 3.4.19.13 | - | -
GTP cyclohydrolase I | GTP + H2O -> 2-Amino-4-hydroxy-6-(erythro-1,2,3-trihydroxypropyl)dihydropteridine triphosphate + Formate + H+ | cytosol | 3.5.4.16 | k141_126_54 | -
Dihydroneopterin triphosphate pyrophosphatase | 2-Amino-4-hydroxy-6-(erythro-1,2,3-trihydroxypropyl)dihydropteridine triphosphate + H2O -> Dihydroneopterin monophosphate + H+ + Diphosphate | cytosol | 3.6.1.67 | k141_17_48 or k141_54_48 | -
Dihydroneopterin monophosphate dephosphorylase | Dihydroneopterin monophosphate + H2O -> Dihydroneopterin + Phosphate | cytosol | 3.6.1.- | k141_17_48 or k141_54_48 or k141_68_133 | -
Dihydroneopterin aldolase reversible | Dihydroneopterin <-> 6-hydroxymethyl dihydropterin + Glycolaldehyde | cytosol | 4.1.2.25 | k141_109_52 | -
6-hydroxymethyl-dihydropterin pyrophosphokinase | 6-hydroxymethyl dihydropterin + ATP -> 6-hydroxymethyl-dihydropterin pyrophosphate + AMP + H+ | cytosol | 2.7.6.3 | k141_128_35 or k141_54_37 | -
GTP cyclohydrolase II (25drapp) | GTP + 3 H2O -> 2,5-Diamino-6-(ribosylamino)-4-(3H)-pyrimidinone 5'-phosphate + Formate + 2 H+ + Diphosphate | cytosol | 3.5.4.25 | k141_61_27 | -
Diaminohydroxyphosphoribosylaminopryrimidine deaminase (25drapp) | 2,5-Diamino-6-(ribosylamino)-4-(3H)-pyrimidinone 5'-phosphate + H2O + H+ -> 5-Amino-6-(5'-phosphoribosylamino)uracil + Ammonium | cytosol | 3.5.4.26 | k141_105_155 | -
5-amino-6-(5-phosphoribosylamino)uracil reductase | 5-Amino-6-(5'-phosphoribosylamino)uracil + H+ + NADPH -> 5-Amino-6-(5'-phosphoribitylamino)uracil + NADP+ | cytosol | 1.1.1.193 | k141_105_155 | -
Pyrimidine phosphatase | 5-Amino-6-(5'-phosphoribitylamino)uracil + H2O -> 4-(1-D-Ribitylamino)-5-aminouracil + Phosphate | cytosol | 3.1.3.-, 3.1.3.104 | k141_76_19 or (k141_124_119 and k141_30_60) | -
GTP diphosphokinase | ATP + GTP -> AMP + Guanosine 3'-diphosphate 5'-triphosphate + H+ | cytosol | 2.7.6.5 | k141_130_7 or k141_77_32 | -
Guanosine 3'-diphosphate 5'-triphosphate 3'-diphosphatase | Guanosine 3'-diphosphate 5'-triphosphate + H2O -> GTP + Diphosphate | cytosol | 3.1.7.2 | k141_105_55 or k141_77_32 | -
Hydroxymethylpyrimidine kinase (ATP) | 4-Amino-5-hydroxymethyl-2-methylpyrimidine + ATP -> 4-Amino-2-methyl-5-phosphomethylpyrimidine + ADP + H+ | cytosol | 2.7.1.49 | k141_101_101 | -
Isochorismate synthase | Chorismate <-> Isochorismate | cytosol | 5.4.4.2 | k141_139_17 or k141_139_18 or k141_139_56 | -
Isochorismatase | H2O + Isochorismate -> 2,3-Dihydro-2,3-dihydroxybenzoate + Pyruvate | cytosol | 3.3.2.1 | - | -
Lipoate-ATP adenylate transferase | ATP + Lipoate + H+ -> Lipoyl-AMP + Diphosphate | cytosol | 2.7.7.63, 6.3.1.20 | k141_20_2 | -
Lipoyl-adenylate protein ligase | Lipoyl-AMP -> AMP + Lipoate (protein bound) | cytosol | - | k141_20_2 | -
3-methyl-2-oxobutanoate hydroxymethyltransferase | 3-Methyl-2-oxobutanoate + H2O + 5,10-Methylenetetrahydrofolate -> 2-Dehydropantoate + 5,6,7,8-Tetrahydrofolate | cytosol | 2.1.2.11 | k141_34_29 | -
2-dehydropantoate 2-reductase | 2-Dehydropantoate + H+ + NADPH -> NADP+ + (R)-Pantoate | cytosol | 1.1.1.169 | k141_76_75 or k141_82_338 | -
NAD diphosphatase | H2O + NAD+ -> AMP + 2 H+ + NMN | cytosol | 3.6.1.22, 3.6.1.9 | k141_34_42 or k141_61_43 or k141_82_164 | -
Nicotinamide-nucleotide adenylyltransferase | ATP + H+ + NMN -> NAD+ + Diphosphate | cytosol | 2.7.7.1, 2.7.7.18 | k141_30_15 | -
Nicotinamide-nucleotide amidase | H2O + NMN -> Ammonium + Nicotinate D-ribonucleotide | cytosol | 3.5.1.42 | k141_31_14 | -
NAD kinase | ATP + NAD+ -> ADP + H+ + NADP+ | cytosol | 2.7.1.23 | k141_133_54 | -
NAD synthase (nh3) | ATP + Deamino-NAD+ + Ammonium -> AMP + H+ + NAD+ + Diphosphate | cytosol | 6.3.1.5, 6.3.5.1 | k141_124_23 | -
Ribosylnicotinamide kinase | ATP + N Ribosylnicotinamide -> ADP + H+ + NMN | cytosol | 2.7.1.22 | - | -
L threonine phosphate decarboxylase | H+ + L-Threonine O-3-phosphate -> D-1-Aminopropan-2-ol O-phosphate + CO2 | cytosol | 4.1.1.81 | k141_54_111 or k141_86_6 | -

Subsystem: Cofactor and Prosthetic Group Biosynthesis